Tepidimicrobiaceae_MAG_02_testmultiplegenomes (TheMEMOLab/SalmonMicrobialGenomeAtlas_SMGA): Vitamin B2 metabolism
Organism: an organism or community that the file does not name
4 reactions and 3 genes.

reaction | equation | compartment | EC | gene rule | PMID
GTPDPK: GTP diphosphokinase | ATP + GTP → AMP + Guanosine 3-diphosphate 5-triphosphate + H+ | cytosol | 2.7.6.5 | Tepidimicrobiaceae_MAG_02__testmultiplegenomes.RAST.CDS.2503 | -
NTD5_a: 5-Nucleotidase (dTMP) | H2O + NMN → phosphate + N-Ribosylnicotinamide | cytosol | 3.1.3.35, 3.1.3.5, 3.1.3.89 | Tepidimicrobiaceae_MAG_02__testmultiplegenomes.RAST.CDS.2551 | -
RBFK: Riboflavin Kinase | ATP + Riboflavin → ADP + FMN + H+ | cytosol | 2.7.1.26 | Tepidimicrobiaceae_MAG_02__testmultiplegenomes.RAST.CDS.2067 | -
FMNAT: FMN Adenylyltransferase | ATP + FMN + H+ → FAD + Diphosphate | cytosol | 2.7.7.2 | Tepidimicrobiaceae_MAG_02__testmultiplegenomes.RAST.CDS.2067 | -